One subsystem of AGORA2 Streptococcus mutans ST1, a genome-scale metabolic model of Streptococcus mutans ST1, version 2.01: 4 reactions and 7 genes.

1. Adenine Phosphoribosyltransferase, EC 2.4.2.7, 2.4.2.8
   Adenine + 5-Phospho-alpha-D-ribose 1-diphosphate → AMP + Diphosphate  (cytosol)
   Genes: I6L88_RS02370 [WP_002263078.1] or SMU83_RS08505

2. Guanine Phosphoribosyltransferase, EC 2.4.2.22, 2.4.2.7, 2.4.2.8
   Guanine + 5-Phospho-alpha-D-ribose 1-diphosphate → GMP + Diphosphate  (cytosol)
   Genes: hpt [WP_002262637.1] or SMU83_RS03515

3. Hypoxanthine Phosphoribosyltransferase (Hypoxanthine), EC 2.4.2.8
   Hypoxanthine + 5-Phospho-alpha-D-ribose 1-diphosphate → IMP + Diphosphate  (cytosol)
   Genes: SMU83_RS03515 or hpt [WP_002262637.1]

4. uracil phosphoribosyltransferase, EC 2.4.2.9
   5-Phospho-alpha-D-ribose 1-diphosphate + uracil → Diphosphate + UMP  (cytosol)
   Genes: SMU83_RS01950 and (SMU83_RS07730 or upp [WP_002262598.1] or SMU83_RS01950)

Subsystem: Nucleotide salvage pathway